AGORA2 Escherichia coli MS 185 1: Methionine and cysteine metabolism
Organism: Escherichia coli MS 185 1
30 reactions and 45 genes.

1. homoserine O-succinyltransferase, EC 2.3.1.46
   L-homoserine + Succinyl-CoA => Coenzyme A + O-Succinyl-L-homoserine  (cytosol)
   Genes: 749546.3.957.peg

2. O-succinylhomoserine lyase reversible, EC 4.2.99.9
   L-cysteine + O-Succinyl-L-homoserine <=> L-cystathionine + proton + Succinate  (cytosol)
   Genes: WP_000197205.1 or HMPREF9549_RS11120

3. cystathionine b-lyase, EC 4.4.1.8
   L-cystathionine + Water => L-homocysteine + Ammonium + Pyruvate  (cytosol)
   Genes: 749546.3.1933_18.peg

4. Adenosylhomocysteinase, EC 3.3.1.1
   S-Adenosyl-L-homocysteine + Water <=> Adenosine + L-homocysteine  (cytosol)
   Genes: WP_000891621.1 or HMPREF9549_RS16995 or WP_001007140.1

5. Cystathionine Beta-Synthase, EC 4.2.1.22
   L-homocysteine + L-serine => L-cystathionine + Water  (cytosol)
   Genes: 749546.3.409_5.peg or 749546.3.417_7.peg

6. Methionine Synthase, EC 2.1.1.13
   5-Methyltetrahydrofolate + L-homocysteine => proton + L-methionine + 5,6,7,8-Tetrahydrofolate  (cytosol)
   Genes: 749546.3.964.peg

7. Methionine Adenosyltransferase, EC 2.5.1.6
   ATP + Water + L-methionine => S-Adenosyl-L-methionine + hydrogenphosphate + Diphosphate  (cytosol)
   Genes: HMPREF9549_RS08615 or HMPREF9549_RS25910

8. Methyltransferase, EC 2.1.1.-
   5 Methyltetrahydropteroyltri L glutamate + S-Adenosyl-L-homocysteine + proton <=> S-Adenosyl-L-methionine + Tetrahydropteroyltri L glutamate  (cytosol)
   Genes: HMPREF9549_RS16920 or WP_000153937.1

9. S-adenosyl-L-methionine:(S)-coclaurine-N-methyltransferase
   S-Adenosyl-L-methionine + (S)-Coclaurine <=> S-Adenosyl-L-homocysteine + proton + (S)-N-Methylcoclaurine  (cytosol)
   Genes: HMPREF9549_RS04835 or WP_001286540.1

10. S-adenosylhomocysteine nucleosidase reversible, EC 3.2.2.9
   S-Adenosyl-L-homocysteine + Water <=> Adenine + S-Ribosyl-L-homocysteine  (cytosol)
   Genes: HMPREF9549_RS05925 and HMPREF9549_RS05925

11. S-ribosylhomocysteine cleavage enzyme, EC 4.4.1.21
   S-Ribosyl-L-homocysteine => 4,5-dihydroxy-2,3-pentanedione + L-homocysteine  (cytosol)
   Genes: WP_001130208.1 or HMPREF9549_RS03565

12. 5 methyltetrahydropteroyltriglutamate homocysteine S methyltransferase, EC 2.1.1.14
   5 Methyltetrahydropteroyltri L glutamate + L-homocysteine => L-methionine + Tetrahydropteroyltri L glutamate  (cytosol)
   Genes: 749546.3.1261_18.peg

13. methionine g lyase, EC 4.4.1.11
   Water + L-methionine => 2-Oxobutanoate + Methanethiol + Ammonium  (cytosol)
   Genes: HMPREF9549_RS02900

14. O-succinylhomoserine lyase (elimination), reversible, EC 4.2.99.9
   Water + O-Succinyl-L-homoserine <=> 2-Oxobutanoate + proton + Ammonium + Succinate  (cytosol)
   Genes: WP_000197205.1 or HMPREF9549_RS11120

15. L-methionine methanethiol-lyase
   L-methionine <=> 2-Aminobut-2-enoate + Methanethiol  (cytosol)
   Genes: HMPREF9549_RS02900

16. L-methionine-S-oxide reductase, reversible, EC 1.8.4.13, 1.8.4.14
   L-Methionine Sulfoxide + Reduced thioredoxin <=> Water + L-methionine + Oxidized thioredoxin  (cytosol)
   Genes: HMPREF9549_RS11400

17. cysteine synthase (Thiosulfate), EC 2.5.1.47
   O-Acetyl-L-serine + Reduced thioredoxin + thiosulfate(2-) <=> Acetate + L-cysteine + proton + Sulfite + Oxidized thioredoxin  (cytosol)
   Genes: HMPREF9549_RS20740

18. Cysteine Desulfhydrase, EC 4.4.1.1
   L-cysteine + Water => Hydrogen sulfide + Ammonium + Pyruvate  (cytosol)
   Genes: HMPREF9549_RS13065 or WP_001314161.1

19. cysteine synthase, EC 2.5.1.47
   O-Acetyl-L-serine + Hydrogen sulfide => Acetate + L-cysteine + proton  (cytosol)
   Genes: 749546.3.409_5.peg or 749546.3.417_7.peg

20. Cysteine Transaminase, EC 2.6.1.1, 2.6.1.3
   2-Oxoglutarate + L-cysteine <=> L-glutamate + 3-mercaptopyruvate  (cytosol)
   Genes: WP_000612049.1

21. 2-keto-4-methylthiobutyrate transamination, EC 2.6.1.5, 2.6.1.57
   2-keto-4-methylthiobutyrate + L-glutamate => 2-Oxoglutarate + L-methionine  (cytosol)
   Genes: HMPREF9549_RS06425

22. 3-Mercaptopyruvate:Cyanide Sulfurtransferase, EC 2.8.1.2
   3-mercaptopyruvate + Sulfite => Pyruvate + thiosulfate(2-)  (cytosol)
   Genes: HMPREF9549_RS00440 or WP_000951218.1

23. 3-sulfolactate bisulfite-lyase
   3-Sulfolactate <=> proton + Pyruvate + Sulfite  (cytosol)
   Genes: HMPREF9549_RS01630 or WP_001237802.1

24. 3-Mercaptolactate:NAD+ Oxidoreductase, EC 1.1.1.27
   3-Mercaptolactate + Nicotinamide adenine dinucleotide <=> proton + 3-mercaptopyruvate + Nicotinamide adenine dinucleotide - reduced  (cytosol)
   Genes: HMPREF9549_RS08885 or HMPREF9549_RS16435

25. 3-Mercaptopyruvate Sulfurtransferase, EC 2.8.1.2
   hydrogen cyanide + 3-mercaptopyruvate => proton + Pyruvate + thiocyanate  (cytosol)
   Genes: HMPREF9549_RS00440 or WP_000951218.1

26. O-Acetyl-L-homoserine succinate-lyase (adding cysteine), EC 2.5.1.48
   O-Acetyl-L-homoserine + L-cysteine => Acetate + L-cystathionine + proton  (cytosol)
   Genes: 749546.3.2533.peg

27. S-adenosyl-L-methionine:S-adenosyl-L-methionine 3-amino-3-carboxypropyltransferase
   3 S-Adenosyl-L-methionine <=> 3 5-Methylthioadenosine + 4 proton + Nicotianamine  (cytosol)
   Genes: HMPREF9549_RS20740

28. RE3009C
   Phosphoadenosine phosphosulfate + Reduced thioredoxin => 2 proton + adenosine 3,5-bismonophosphate(4-) + Sulfite + Oxidized thioredoxin  (cytosol)
   Genes: (unknown gene and HMPREF9549_RS07705) or (WP_000213028.1 or WP_000534660.1 or WP_000526507.1)

29. Serine acetyltransferase (EC 2.3.1.30)
   Acetyl-CoA + L-serine => O-Acetyl-L-serine + Coenzyme A  (cytosol)
   Genes: 749546.3.1368_1.peg or 749546.3.3012_4.peg

30. L-Serine Ammonia-Lyase Ec:4.3.1.17
   L-serine => Ammonium + Pyruvate  (cytosol)
   Genes: WP_000624295.1 or WP_000622140.1 or ((HMPREF9549_RS13650 or HMPREF9549_RS02390 or HMPREF9549_RS07875) and (HMPREF9549_RS02390 or HMPREF9549_RS07875 or HMPREF9549_RS13650))

Genes: HMPREF9549_RS16920, WP_000153937.1, WP_000891621.1, HMPREF9549_RS16995, WP_001007140.1, HMPREF9549_RS05925, HMPREF9549_RS04835, WP_001286540.1, HMPREF9549_RS20740, HMPREF9549_RS13065, WP_001314161.1, 749546.3.409_5.peg, 749546.3.417_7.peg, WP_000612049.1, 749546.3.1933_18.peg, HMPREF9549_RS00440, WP_000951218.1, 749546.3.957.peg, HMPREF9549_RS08885, HMPREF9549_RS16435, HMPREF9549_RS08615, HMPREF9549_RS25910, 749546.3.2533.peg, HMPREF9549_RS02900, 749546.3.964.peg, HMPREF9549_RS11400, 749546.3.1261_18.peg, HMPREF9549_RS07705, WP_000213028.1, WP_000534660.1, WP_000526507.1, WP_001130208.1, HMPREF9549_RS03565, 749546.3.1368_1.peg, 749546.3.3012_4.peg, WP_000197205.1, HMPREF9549_RS11120, HMPREF9549_RS01630, WP_001237802.1, HMPREF9549_RS06425, WP_000624295.1, WP_000622140.1, HMPREF9549_RS13650, HMPREF9549_RS02390, HMPREF9549_RS07875